One subsystem of 357244.4 (emmamglass/PATHGENN), a genome-scale metabolic model of Orientia tsutsugamushi str. Boryong: 3 reactions and 4 genes.
The model file names no subsystems; reactions are grouped by the subsystem or pathway that their identifiers have in BiGG, VMH, KEGG or MetaCyc, so a group may be only a fragment of its pathway.
Gene identifiers with a prefix, such as cpat:CLPA_c22190, appear to be sequence matches in KEGG and can belong to other species.

reaction | equation | compartment | EC | gene rule | PMID
Glyoxalase Ii | (R)-S-Lactoylglutathione + H2O <=> GSH + D-Lactate + H+ | cytosol | 3.1.2.6 | cpat:CLPA_c22190 or csha:EG350_05940 | -
Malate Dehydrogenase (Oxaloacetate Decarboxylating) (Nadp+) | NADP + L-Malate <=> NADPH + CO2 + Pyruvate | cytosol | 1.1.1.40 | ott:OTT_0582 | -
Ppdk | ATP + Phosphate + Pyruvate => PPi + AMP + Phosphoenolpyruvate + 2 H+ | cytosol | 2.7.9.1 | ots:OTBS_0767 | -

Subsystem: Pyruvate metabolism